2702.328 (emmamglass/Gardnerella_Pangenome): Pentose phosphate pathway
Organism: Gardnerella vaginalis
16 reactions and 23 genes.
The model file names no subsystems; reactions are grouped by the subsystem or pathway that their identifiers have in BiGG, VMH, KEGG or MetaCyc, so a group may be only a fragment of its pathway.
Gene identifiers with a prefix, such as mbj:KQ51_01759, appear to be sequence matches in KEGG and can belong to other species.

- D-Ribose + ATP ⇌ ADP + H+ + ribose-5-phosphate in the cytosol. Ribokinase (EC 2.7.1.15), encoded by mbj:KQ51_01759 or phau:PH4a_17015 or gvh:HMPREF9231_0149 or gvg:HMPREF0421_20202 or gvg:HMPREF0421_21161.
- ATP + ribose-5-phosphate ⇌ AMP + H+ + PRPP in the cytosol. 5-phosphoribose pyrophosphorylase (EC 2.7.6.1), encoded by gvg:HMPREF0421_21160 or gvh:HMPREF9231_0708.
- ribose-5-phosphate ⇌ D-Ribulose5-phosphate in the cytosol. 5-phosphoribose isomerase (EC 5.3.1.6), encoded by gvh:HMPREF9231_1170.
- D-Ribulose5-phosphate ⇌ D-Xylulose5-phosphate in the cytosol. Erythrose-4-Phosphate Epimerase (EC 5.1.3.1), encoded by gvh:HMPREF9231_0758.
- D-Xylulose5-phosphate + alpha-D-Ribose 5-phosphate ⇌ Glyceraldehyde3-phosphate + Sedoheptulose7-phosphate in the cytosol. Transketolase (EC 2.2.1.1), encoded by apv:Apar_0129 or gvh:HMPREF9231_0780.
- D-Xylulose5-phosphate + D-Erythrose4-phosphate ⇌ 6-O-phosphonato-beta-D-fructofuranose + Glyceraldehyde3-phosphate in the cytosol. D-Fructose 6-phosphate:D-glyceraldehyde-3-phosphate glycolaldehyde transferase (EC 2.2.1.1), encoded by apv:Apar_0129 or gvh:HMPREF9231_0780.
- deoxyribose-5-phosphate ⇌ Acetaldehyde + Glyceraldehyde3-phosphate in the cytosol. 2-Deoxy-D-Ribose-5-Phosphate Acetaldehyde-Lyase (D-Glyceraldehyde-3-Phosphate-Forming) (EC 4.1.2.4), encoded by gvh:HMPREF9231_0152.
- Glyceraldehyde3-phosphate + Sedoheptulose7-phosphate ⇌ D-fructose-6-phosphate + D-Erythrose4-phosphate in the cytosol. Transaldolase (EC 2.2.1.2), encoded by gvg:HMPREF0421_20790.
- Phosphate + D-Xylulose5-phosphate → H2O + Glyceraldehyde3-phosphate + Acetylphosphate in the cytosol. D-Xylulose 5-Phosphate D-Glyceraldehyde-3-Phosphate-Lyase (Adding Phosphate; Acetyl-Phosphate-Forming) (EC 4.1.2.22, 4.1.2.9), encoded by gvg:HMPREF0421_20576.
- NADP + 6-Phospho-D-gluconate ⇌ NADPH + CO2 + D-Ribulose5-phosphate in the cytosol. Phosphogluconate Dehydrogenase (Decarboxylating) (EC 1.1.1.351, 1.1.1.44), encoded by gvh:HMPREF9231_0192 or gvg:HMPREF0421_20299 or snu:SPNA45_01674.
- Ribose 1-phosphate ⇌ alpha-D-Ribose 5-phosphate in the cytosol. Phosphoglucomutase (EC 5.4.2.2, 5.4.2.7), encoded by stur:STURON_00823 or gvh:HMPREF9231_1168 or jaz:YQ44_22100.
- GLCN + ATP ⇌ 6-Phospho-D-gluconate + ADP + H+ in the cytosol. Gluconokinase (EC 2.7.1.12), encoded by gvg:HMPREF0421_20297.
- H2O + 6-phospho-D-glucono-1-5-lactone ⇌ H+ + 6-Phospho-D-gluconate in the cytosol. 6-Phosphogluconolactonase (EC 3.1.1.31), encoded by gvh:HMPREF9231_0193.
- deoxyribose-1-phosphate ⇌ deoxyribose-5-phosphate in the cytosol. 2-Deoxy-D-ribose 1-phosphate 1,5-phosphomutase (EC 5.4.2.7), encoded by jaz:YQ44_22100.
- deoxyribose-5-phosphate + ADP + H+ ⇌ Thyminose + ATP in the cytosol. Deoxyribokinase (EC 2.7.1.15), encoded by mbj:KQ51_01759 or phau:PH4a_17015 or gvh:HMPREF9231_0149 or gvg:HMPREF0421_20202 or gvg:HMPREF0421_21161.
- NADP + beta-D-Glucose 6-phosphate ⇌ 6-phospho-D-glucono-1-5-lactone + NADPH + H+ in the cytosol. 6-phosphoglucose dehydrogenase (EC 1.1.1.49), encoded by gvg:HMPREF0421_21326.

Genes: apv:Apar_0129, gvh:HMPREF9231_0780, mbj:KQ51_01759, phau:PH4a_17015, gvh:HMPREF9231_0149, gvg:HMPREF0421_20202, gvg:HMPREF0421_21161, gvh:HMPREF9231_0152, gvg:HMPREF0421_20576, gvg:HMPREF0421_21160, gvh:HMPREF9231_0708, gvh:HMPREF9231_1170, stur:STURON_00823, gvh:HMPREF9231_1168, jaz:YQ44_22100, gvg:HMPREF0421_20297, gvg:HMPREF0421_20790, gvh:HMPREF9231_0758, gvh:HMPREF9231_0192, gvg:HMPREF0421_20299, snu:SPNA45_01674, gvg:HMPREF0421_21326, gvh:HMPREF9231_0193